One subsystem of Streptomyces_YR139_pacbio.gbk_genome_proteins_newids (pranjan77/syncom_tests), a genome-scale metabolic model of an organism or community that the file does not name: 8 reactions and 9 genes.
The model file names no subsystems; reactions are grouped by the subsystem or pathway that their identifiers have in BiGG, VMH, KEGG or MetaCyc, so a group may be only a fragment of its pathway.

reaction | equation | compartment | EC | gene rule | PMID
Aminoimidazole riboside kinase | Aminoimidazole-riboside + ATP -> ADP + 5-amino-1-(5-phospho-D-ribosyl)imidazole + 3 H+ | cytosol | - | - | -
Aspartate carbamoyltransferase | L-Aspartate + Carbamoyl phosphate -> N-Carbamoyl-L-aspartate + H+ + Phosphate | cytosol | 2.1.3.2 | Streptomyces_YR139_pacbio_PROKKA_01176 | -
MNXR70450 | H2O + Nicotinamide adenine dinucleotide + Uracil <-> Barbiturate + H+ + Nicotinamide adenine dinucleotide - reduced | cytosol | - | - | -
Dihydoorotic acid dehydrogenase (quinone8) | (S)-Dihydroorotate + Ubiquinone-8 -> Orotate + Ubiquinol-8 | cytosol | - | Streptomyces_YR139_pacbio_PROKKA_01181 | -
Guanylate kinase  GMPdATP | DATP + GMP <-> DADP + GDP | cytosol | 2.7.4.8 | - | -
Phosphoribosylglycinamide synthase | ATP + Glycine + 5-Phospho-beta-D-ribosylamine <-> ADP + N1-(5-Phospho-D-ribosyl)glycinamide + H+ + Phosphate | cytosol | 6.3.4.13 | Streptomyces_YR139_pacbio_PROKKA_05646 | -
Phosphoribosylglycinamide formyltransferase | 10-Formyltetrahydrofolate + N1-(5-Phospho-D-ribosyl)glycinamide <-> N2-Formyl-N1-(5-phospho-D-ribosyl)glycinamide + H+ + 5,6,7,8-Tetrahydrofolate | cytosol | 2.1.2.2 | Streptomyces_YR139_pacbio_PROKKA_04379 | -
YUMP synthetase | Alpha-D-Ribose 5-phosphate + Uracil <-> H2O + Pseudouridine 5 phosphate | cytosol | - | Streptomyces_YR139_pacbio_PROKKA_00502 or Streptomyces_YR139_pacbio_PROKKA_00784 or Streptomyces_YR139_pacbio_PROKKA_00992 or Streptomyces_YR139_pacbio_PROKKA_03669 or Streptomyces_YR139_pacbio_PROKKA_04486 | -

Subsystem: Purine and Pyrimidine Biosynthesis